Pathway: Polyketide sugar unit biosynthesis - Corynebacterium diphtheriae BH8
KEGG pathway cdb00523
Organism: Corynebacterium diphtheriae BH8 (Prokaryotes > Bacteria > Actinomycetota > Corynebacterium)
Derived from the reference map by orthology, which does not show that the pathway is active here.
Class: Metabolism > Metabolism of terpenoids and polyketides

## dTDP-L-Rha biosynthesis, Glc-1P => dTDP-L-Rha (module M00793, complete in this genome)
1) D-Glucose 1-phosphate => dTDP-glucose. dTTP + D-Glucose 1-phosphate <=> Diphosphate + dTDP-glucose (R02328, EC 2.7.7.24). Catalysed by glucose-1-phosphate thymidylyltransferase: rmlA (CDBH8_0302).
2) dTDP-glucose => dTDP-4-oxo-6-deoxy-D-glucose. dTDP-glucose <=> dTDP-4-oxo-6-deoxy-D-glucose + H2O (R06513, EC 4.2.1.46). Catalysed by dTDP-glucose 4,6-dehydratase: rmlB (CDBH8_0304).
3) dTDP-4-oxo-6-deoxy-D-glucose <=> dTDP-4-dehydro-beta-L-rhamnose (R06514, EC 5.1.3.13). Catalysed by dTDP-4-dehydrorhamnose 3,5-epimerase/reductase: rmlD (CDBH8_0303).
4) dTDP-4-dehydro-beta-L-rhamnose => dTDP-L-rhamnose. dTDP-L-rhamnose + NADP+ <=> dTDP-4-dehydro-beta-L-rhamnose + NADPH + H+ (R02777, EC 1.1.1.133). Catalysed by dTDP-4-dehydrorhamnose 3,5-epimerase/reductase: rmlD.

## Modules complete in this genome
  dTDP-L-Rha biosynthesis, Glc-1P => dTDP-L-Rha (M00793)
